Transport, Outer Membrane Porin in an organism or community that the file does not name
Subsystem of 163 (emmaatlls/git_repository_emma), a genome-scale metabolic model of an organism or community that the file does not name. It holds 117 reactions and 15 genes.
The model file names no subsystems; reactions are grouped by the subsystem or pathway that their identifiers have in BiGG, VMH, KEGG or MetaCyc, so a group may be only a fragment of its pathway.

1. Cisaconitat transport via diffusion extracellular to periplasm
   Cis-Aconitate [extracellular space] <-> Cis-Aconitate [periplasm]
   Genes: PLDIME_04944 or PLDIME_05076

2. Acetate transport via diffusion (extracellular to periplasm)
   Acetate [extracellular space] <-> Acetate [periplasm]
   Genes: PLDIME_00853 or PLDIME_03836

3. D-alanyl-D-alanine (DalaDala) transport via diffusion (extracellular to periplasm)
   D-Alanyl-D-alanine [extracellular space] <-> D-Alanyl-D-alanine [periplasm]
   Genes: PLDIME_01294

4. L-arginine transport via diffusion (extracellular to periplasm)
   L-Arginine [extracellular space] <-> L-Arginine [periplasm]
   Genes: PLDIME_03504

5. Butanesulfonate transport via diffusion (extracellular to periplasm)
   Butanesulfonate [extracellular space] <-> Butanesulfonate [periplasm]
   Genes: PLDIME_00853 or PLDIME_02448 or PLDIME_03836

6. Butyrate transport via diffusion (extracellular to periplasm)
   Butyrate (n-C4:0) [extracellular space] <-> Butyrate (n-C4:0) [periplasm]
   Genes: PLDIME_00853 or PLDIME_03836

7. Calcium (Ca+2) transport via diffusion (extracellular to periplasm), EC 3.6.3.8
   Calcium [extracellular space] <-> Calcium [periplasm]
   Genes: PLDIME_00853 or PLDIME_03836

8. Cadmium (Cd+2) transport via diffusion (extracellular to periplasm)
   Cadmium [extracellular space] <-> Cadmium [periplasm]
   Genes: PLDIME_00853 or PLDIME_03836

9. L-Cysteinylglycine transport via diffusion (extracellular to periplasm)
   Cys Gly [extracellular space] <-> Cys Gly [periplasm]
   Genes: PLDIME_01294

10. Citrate transport via diffusion (extracellular to periplasm)
   Citrate [extracellular space] <-> Citrate [periplasm]
   Genes: PLDIME_04944 or PLDIME_05076

11. Chloride (Cl-1) transport via diffusion (extracellular to periplasm)
   Chloride [extracellular space] <-> Chloride [periplasm]
   Genes: PLDIME_00853 or PLDIME_03836

12. CO2 transport via diffusion (extracellular to periplasm)
   CO2 [extracellular space] <-> CO2 [periplasm]
   Genes: PLDIME_00853 or PLDIME_03836 (can also be spontaneous)

13. Cobalt (Co+2) transport via diffusion (extracellular to periplasm)
   Co2+ [extracellular space] <-> Co2+ [periplasm]
   Genes: PLDIME_00853 or PLDIME_03836

14. Copper (Cu+2) transport via diffusion (extracellular to periplasm)
   Copper [extracellular space] <-> Copper [periplasm]
   Genes: PLDIME_00853 or PLDIME_03836

15. Decanoate transport via diffusion (extracellular to periplasm)
   Decanoate (n-C10:0) [extracellular space] <-> Decanoate (n-C10:0) [periplasm]
   Genes: PLDIME_00453

16. Ethanesulfonate transport via diffusion (extracellular to periplasm)
   Ethanesulfonate [extracellular space] <-> Ethanesulfonate [periplasm]
   Genes: PLDIME_00853 or PLDIME_02448 or PLDIME_03836

17. Ethanol transport via diffusion (extracellular to periplasm)
   Ethanol [extracellular space] <-> Ethanol [periplasm]
   Genes: PLDIME_00853 or PLDIME_03836

18. Iron (II) transport via diffusion (extracellular to periplasm)
   Fe2+ [extracellular space] <-> Fe2+ [periplasm]
   Genes: PLDIME_00853 or PLDIME_03201 or PLDIME_03836

19. Iron (III) transport via diffusion (extracellular to periplasm)
   Iron (Fe3+) [extracellular space] <-> Iron (Fe3+) [periplasm]
   Genes: PLDIME_00853 or PLDIME_03836

20. Formate transport via diffusion (extracellular to periplasm)
   Formate [extracellular space] <-> Formate [periplasm]
   Genes: PLDIME_00853 or PLDIME_03836

21. D-fructose transport via diffusion (extracellular to periplasm)
   D-Fructose [extracellular space] <-> D-Fructose [periplasm]
   Genes: PLDIME_03355 or PLDIME_03559

22. D-galacturonate transport via diffusion (extracellular to periplasm)
   D-Galacturonate [extracellular space] <-> D-Galacturonate [periplasm]
   Genes: PLDIME_00853 or PLDIME_03836 or PLDIME_05547

23. D-gluconate transport via diffusion (extracellular to periplasm)
   D-Gluconate [extracellular space] <-> D-Gluconate [periplasm]
   Genes: PLDIME_05547

24. D-glucuronat transport via diffusion (extracellular to periplasm)
   D-Glucuronate [extracellular space] <-> D-Glucuronate [periplasm]
   Genes: PLDIME_00853 or PLDIME_03836 or PLDIME_05547

25. Glucose transport via diffusion (extracellular to periplasm)
   D-Glucose [extracellular space] <-> D-Glucose [periplasm]
   Genes: PLDIME_03355 or PLDIME_03559

26. L-glutamine transport via diffusion (extracellular to periplasm)
   L-Glutamine [extracellular space] <-> L-Glutamine [periplasm]
   Genes: PLDIME_01294

27. L-glutamate transport via diffusion (extracellular to periplasm)
   L-Glutamate [extracellular space] <-> L-Glutamate [periplasm]
   Genes: PLDIME_01294

28. Glycerol transport via diffusion (extracellular to periplasm)
   Glycerol [extracellular space] <-> Glycerol [periplasm]
   Genes: PLDIME_00853 or PLDIME_03355 or PLDIME_03559 or PLDIME_03836

29. Glycine transport via diffusion (extracellular to periplasm)
   Glycine [extracellular space] <-> Glycine [periplasm]
   Genes: PLDIME_01294

30. Hydrogen peroxide transport via diffusion (external)
   Hydrogen peroxide [extracellular space] <-> Hydrogen peroxide [periplasm]
   Genes: none (spontaneous)

31. H2O transport via diffusion (extracellular to periplasm)
   H2O [extracellular space] <-> H2O [periplasm]
   Genes: PLDIME_00852 or PLDIME_00853 or PLDIME_03836 (can also be spontaneous)

32. Hydrogen transport via diffusion (extracellular to periplasm)
   Hydrogen [extracellular space] <-> Hydrogen [periplasm]
   Genes: PLDIME_00853 or PLDIME_03836

33. L-histidine transport via diffusion (extracellular to periplasm)
   L-Histidine [extracellular space] <-> L-Histidine [periplasm]
   Genes: PLDIME_03295

34. Hexanoate transport via diffusion (extracellular to periplasm)
   Hexanoate (n-C6:0) [extracellular space] <-> Hexanoate (n-C6:0) [periplasm]
   Genes: PLDIME_00453

35. Hypoxanthine transport via diffusion (extracellular to periplasm)
   Hypoxanthine [extracellular space] <-> Hypoxanthine [periplasm]
   Genes: PLDIME_00853 or PLDIME_03836

36. Proton transport via diffusion (extracellular to periplasm)
   H+ [extracellular space] <-> H+ [periplasm]
   Genes: PLDIME_00853 or PLDIME_03836

37. Citrate transport via diffusion extracellular to periplasm
   Isocitrate [extracellular space] <-> Isocitrate [periplasm]
   Genes: PLDIME_04944 or PLDIME_05076

38. L-isoleucine transport via diffusion (extracellular to periplasm)
   L-Isoleucine [extracellular space] <-> L-Isoleucine [periplasm]
   Genes: PLDIME_00853 or PLDIME_03836

39. Isethionate transport via diffusion (extracellular to periplasm)
   Isethionic acid [extracellular space] <-> Isethionic acid [periplasm]
   Genes: PLDIME_00853 or PLDIME_02448 or PLDIME_03836

40. Potassium transport via diffusion (extracellular to periplasm)
   Potassium [extracellular space] <-> Potassium [periplasm]
   Genes: PLDIME_00853 or PLDIME_03836

41. L-alanyl-L-glutamate transport via diffusion (extracellular to periplasm)
   L-alanine-L-glutamate [extracellular space] <-> L-alanine-L-glutamate [periplasm]
   Genes: PLDIME_01294

42. L-leucine transport via diffusion (extracellular to periplasm)
   L-Leucine [extracellular space] <-> L-Leucine [periplasm]
   Genes: PLDIME_00853 or PLDIME_03836

43. L-lysine transport via diffusion (extracellular to periplasm)
   L-Lysine [extracellular space] <-> L-Lysine [periplasm]
   Genes: PLDIME_00853 or PLDIME_03504 or PLDIME_03836

44. Methanol transport via diffusion (extracellular to periplasm)
   Methanol [extracellular space] <-> Methanol [periplasm]
   Genes: PLDIME_00853 or PLDIME_03836 (can also be spontaneous)

45. Magnesium (Mg+2) transport via diffusion (extracellular to periplasm)
   Magnesium [extracellular space] <-> Magnesium [periplasm]
   Genes: PLDIME_00853 or PLDIME_03836

46. Manganese (Mn+2) transport via diffusion (extracellular to periplasm)
   Manganese [extracellular space] <-> Manganese [periplasm]
   Genes: PLDIME_00853 or PLDIME_03836

47. Molybdate transport via diffusion (extracellular to periplasm)
   Molybdate [extracellular space] <-> Molybdate [periplasm]
   Genes: PLDIME_00853 or PLDIME_03836

48. Methanesulfonate transport via diffusion (extracellular to periplasm)
   Methanesulfonate [extracellular space] <-> Methanesulfonate [periplasm]
   Genes: PLDIME_00853 or PLDIME_02448 or PLDIME_03836

49. Sodium transport via diffusion (extracellular to periplasm)
   Sodium [extracellular space] <-> Sodium [periplasm]
   Genes: PLDIME_00853 or PLDIME_03836

50. Ammonia transport via diffusion (extracellular to periplasm)
   Ammonium [extracellular space] <-> Ammonium [periplasm]
   Genes: PLDIME_00853 or PLDIME_03836 (can also be spontaneous)

51. Nickel transport via diffusion (extracellular to periplasm)
   Nickel [extracellular space] <-> Nickel [periplasm]
   Genes: PLDIME_00853 or PLDIME_03836

52. Nitrite transport via diffusion (extracellular to periplasm)
   Nitrite [extracellular space] <-> Nitrite [periplasm]
   Genes: PLDIME_00853 or PLDIME_03836

53. Nitrate transport via diffusion (extracellular to periplasm)
   Nitrate [extracellular space] <-> Nitrate [periplasm]
   Genes: PLDIME_00853 or PLDIME_03836

54. Oxygen transport via diffusion (extracellular to periplasm)
   O2 [extracellular space] <-> O2 [periplasm]
   Genes: none (spontaneous)

55. Octanoate transport via diffusion (extracellular to periplasm)
   Octanoate (n-C8:0) [extracellular space] <-> Octanoate (n-C8:0) [periplasm]
   Genes: PLDIME_00453

56. Phosphate transport via diffusion (extracellular to periplasm)
   Phosphate [extracellular space] <-> Phosphate [periplasm]
   Genes: PLDIME_00853 or PLDIME_03836

57. Propionate transport via diffusion
   Propionate (n-C3:0) [extracellular space] <-> Propionate (n-C3:0) [periplasm]
   Genes: PLDIME_00853 or PLDIME_03836

58. L-Prolinylglycine transport via diffusion (extracellular to periplasm)
   L-Prolinylglycine [extracellular space] <-> L-Prolinylglycine [periplasm]
   Genes: PLDIME_01294

59. L-proline transport via diffusion (extracellular to periplasm)
   L-Proline [extracellular space] <-> L-Proline [periplasm]
   Genes: PLDIME_05004

60. Pyruvate transport via diffusion (extracellular to periplasm)
   Pyruvate [extracellular space] <-> Pyruvate [periplasm]
   Genes: PLDIME_00853 or PLDIME_03836

61. Sulfite transport via diffusion (extracellular to periplasm)
   Sulfite [extracellular space] <-> Sulfite [periplasm]
   Genes: PLDIME_00853 or PLDIME_03836

62. Sulfate transport via diffusion (extracellular to periplasm)
   Sulfate [extracellular space] <-> Sulfate [periplasm]
   Genes: PLDIME_00853 or PLDIME_03836

63. Sulfoaceate transport via diffusion (extracellular to periplasm)
   Sulfoacetate [extracellular space] <-> Sulfoacetate [periplasm]
   Genes: PLDIME_00853 or PLDIME_02448 or PLDIME_03836

64. Taurine transport via diffusion (extracellular to periplasm)
   Taurine [extracellular space] <-> Taurine [periplasm]
   Genes: PLDIME_00853 or PLDIME_02448 or PLDIME_03836

65. Thiosulfate transport via diffusion (extracellular to periplasm)
   Thiosulfate [extracellular space] <-> Thiosulfate [periplasm]
   Genes: PLDIME_00853 or PLDIME_03836

66. L-valine transport via diffusion (extracellular to periplasm)
   L-Valine [extracellular space] <-> L-Valine [periplasm]
   Genes: PLDIME_00853 or PLDIME_03836

67. Zinc (Zn+2) transport via diffusion (extracellular to periplasm)
   Zinc [extracellular space] <-> Zinc [periplasm]
   Genes: PLDIME_00853 or PLDIME_03836

Boundary reactions, extracellular space, both ways: (R)-Propane-1,2-diol; L-alanine-D-glutamate-meso-2,6-diaminoheptanedioate-D-alanine; Acetoacetate; N-Acetyl-D-glucosamine; Adenine; 2-Aminoethylphosphonate; L-Alanine; L-Asparagine; Arsenite; Beta-Alanine; Chloramphenicol; L-Carnitine; Hydrogen cyanide; D-Lactate; Ethanolamine; Formamide; D-Galactonate; D-Galactarate; D-Glucarate; D-Glyceraldehyde; Glycerol 2-phosphate; (R)-Glycerate; Glycolate; Guanosine; L-Homoserine; Indole; Lactose; L-Lactate; Melibiose; L-Methionine; Nitrous oxide; Oxaloacetate; Ornithine; Orotate; Phenylacetaldehyde; Phenethylamine; L-Phenylalanine; (R)-Pantothenate; Propanal; Putrescine; D-Ribose; Selenate; L-Serine; Thiocyanate; L-Threonine; Thymine; L-Tryptophan; Tetracycline; L-Tyrosine; Uracil.